1290.0 (lanl/friendlyNets): Porphyrin and chlorophyll metabolism
Organism: Staphylococcus hominis
20 reactions and 13 genes.
The model file names no subsystems; reactions are grouped by the subsystem or pathway that their identifiers have in BiGG, VMH, KEGG or MetaCyc, so a group may be only a fragment of its pathway.

reaction | equation | compartment | EC | gene rule | PMID
Uroporphyrinogen I carboxy-lyase | UroporphyrinogenI + 4 H+ → CoproporphyrinogenI + 4 CO2 | cytosol | 4.1.1.37 | QKW66917.1 | -
5-aminolevulinate hydro-lyase (adding 5-aminolevulinate and cyclizing; porphobilinogen-forming) | 2 5-Aminolevulinate → 2 H2O + H+ + Porphobilinogen | cytosol | 4.2.1.24 | QKW67029.1 | -
porphobilinogen:(4-[2-carboxyethyl]-3-[carboxymethyl]pyrrol-2-yl)methyltransferase (hydrolysing) | 4 Porphobilinogen + H2O → Hydroxymethylbilane + 4 NH3 | cytosol | 2.5.1.61, 4.3.1.8 | QKW67027.1 | -
Hydroxymethylbilane hydro-lyase(cyclizing) | Hydroxymethylbilane ⇌ UroporphyrinogenIII + H2O | cytosol | 4.2.1.75 | QKW67028.1 | -
Uroporphyrinogen-III carboxy-lyase | 4 H+ + UroporphyrinogenIII → CoproporphyrinogenIII + 4 CO2 | cytosol | 4.1.1.37 | QKW66917.1 | -
S-Adenosyl-L-methionine:uroporphyrin-III C-methyltransferase | Precorrin 2 + NAD ⇌ Sirohydrochlorin + NADH + 2 H+ | cytosol | 1.3.1.76 | QKW66311.1 | -
S-Adenosyl-L-methionine:uroporphyrin-III C-methyltransferase | Siroheme + 2 H+ ⇌ Sirohydrochlorin + Fe2+ | cytosol | 4.99.1.4 | QKW66487.1 | -
protoheme ferro-lyase (protoporphyrin-forming) | Protoporphyrin + Fe2+ ⇌ Heme + 2 H+ | cytosol | 4.99.1.1 | QKW66537.1 | -
protoheme IX farnesyltransferase | Heme + Farnesyldiphosphate + H2O → hemeO + PPi + H+ | cytosol | 2.5.1.- | QKW67484.1 | -
(S)-4-Amino-5-oxopentanoate 4,5-aminomutase | 5-Aminolevulinate ⇌ L-Glutamate1-semialdehyde | cytosol | 5.4.3.8 | QKW66888.1 or QKW67030.1 | -
L-glutamate-semialdehyde: NADP+ oxidoreductase(L-glutamyl-tRNA(Glu)-forming) | NADPH + H+ + L-Glutamyl-tRNA-Glu ⇌ NADP + L-Glutamate1-semialdehyde + tRNA-Glu | cytosol | 1.2.1.70 | QKW67025.1 | -
L-Glutamate:tRNA(Glu) ligase (AMP-forming) | tRNA-Glu + ATP + L-Glutamate → L-Glutamyl-tRNA-Glu + PPi + AMP + H+ | cytosol | 6.1.1.17, 6.1.1.24 | QKW67975.1 or QKW67975.1 | -
Protoporphyrinogen-IX:oxygen oxidoreductase | 2 ProtoporphyrinogenIX + 3 O2 → 2 Protoporphyrin + 6 H2O | cytosol | 1.3.3.4 | QKW66919.1 | -
protoporphyrinogen oxidase | 3 O2 + ProtoporphyrinogenIX ⇌ 3 H2O2 + Protoporphyrin | cytosol | 1.3.3.4 | QKW66919.1 | -
ATP:cobinamide Cobeta-adenosyltransferase | ATP + H+ + Cobinamide → Triphosphate + Adenosyl cobinamide | cytosol | 2.5.1.17 | - | -
Adenosyl cobinamide kinase | Adenosyl cobinamide + ATP → Adenosyl cobinamide phosphate + ADP + H+ | cytosol | 2.7.1.156 | - | -
Adenosyl cobinamide phosphate guanyltransferase | GTP + Adenosyl cobinamide phosphate → Adenosylcobinamide-GDP + PPi + H+ | cytosol | 2.7.7.62 | - | -
Adenosylcobalamin 5'-phosphate synthase | alpha-Ribazole + Adenosylcobinamide-GDP → H+ + GMP + Calomide | cytosol | 2.7.8.26 | - | -
Nicotinate-nucleotide:dimethylbenzimidazole phospho-D-ribosyltransferase | Nicotinate ribonucleotide + Dimethylbenzimidazole → H+ + Niacin + alpha-Ribazole 5'-phosphate | cytosol | 2.4.2.21 | - | -
alpha-ribazole 5-phosphate phosphatase | alpha-Ribazole 5'-phosphate + H2O → alpha-Ribazole + Phosphate | cytosol | 3.1.3.73 | - | -

Genes: QKW66917.1, QKW67027.1, QKW67028.1, QKW67975.1, QKW67484.1, QKW67029.1, QKW66311.1, QKW66888.1, QKW67030.1, QKW66919.1, QKW66487.1, QKW67025.1, QKW66537.1